One subsystem of AGORA2 Acinetobacter baumannii MDR TJ, a genome-scale metabolic model of Acinetobacter baumannii MDR TJ, version 2.01: 13 reactions and 8 genes.

1. Cobinamide adenyltransferase, EC 2.5.1.17
   ATP + Cobinamide + H+ <=> Adenosyl cobinamide + triphosphate(5-)  (cytosol)
   MetaNetX MNXR81868

2. Adenosyl cobinamide kinase, EC 2.7.1.156
   Adenosyl cobinamide + ATP => Adenosyl cobinamide phosphate + ADP + H+  (cytosol)
   Genes: ABTJ_RS09955
   MetaNetX MNXR81559

3. Adenosyl cobinamide phosphate guanyltransferase, EC 2.7.1.156
   Adenosyl cobinamide phosphate + GTP + H+ => Adenosine-GDP-cobinamide + Diphosphate  (cytosol)
   Genes: 889738.3.2233_35.peg
   MetaNetX MNXR356

4. Adenosylcobalamin 5-phosphate synthase, EC 3.1.3.73
   Adenosine-GDP-cobinamide + N1-(alpha-D-ribosyl)-5,6-dimethylbenzimidazole => Adenosylcobalamin + GMP + H+  (cytosol)
   Genes: 889738.3.2229_38.peg
   MetaNetX MNXR81563

5. Adenosyl cobinamide kinase (GTP), EC 2.7.1.156
   Adenosyl cobinamide + GTP => Adenosyl cobinamide phosphate + GDP + H+  (cytosol)
   Genes: ABTJ_RS09955
   MetaNetX MNXR85460

6. Oxygen Independent coproporphyrinogen-III oxidase, EC 1.3.99.22
   2 S-Adenosyl-L-methionine + Coproporphyrinogen III => 2 CO2 + 2 5-Deoxyadenosine + 2 L-methionine + Protoporphyrinogen IX  (cytosol)
   MetaNetX MNXR1273

7. protoporphyrinogen oxidase (anaerobic), EC 1.3.3.4
   3 Fumarate + Protoporphyrinogen IX => Protoporphyrin + 3 Succinate  (cytosol)
   MetaNetX MNXR69778

8. cob(I)yrinic acid a,c-diamide adenosyltransferase, EC 2.5.1.17
   ATP + Cob(I)yrinate a,c diamide + H+ => Adenosyl cobyrinate diamide + triphosphate(5-)  (cytosol)
   Genes: 889738.3.803_31.peg
   MetaNetX MNXR82082

9. alpha-ribazole 5-phosphate phosphatase, EC 3.1.3.-
   N1-(5-Phospho-alpha-D-ribosyl)-5,6-dimethylbenzimidazole + H2O => phosphate + N1-(alpha-D-ribosyl)-5,6-dimethylbenzimidazole  (cytosol)
   Genes: ABTJ_RS08675 or ABTJ_RS09945
   MetaNetX MNXR4671

10. S adenosyl L methionine uroporphyrinogen III C methyltransferase
   S-Adenosyl-L-methionine + Uroporphyrinogen III <=> S-Adenosyl-L-homocysteine + H+ + Precorrin 1  (cytosol)
   Genes: ABTJ_RS03635
   MetaNetX MNXR5475

11. S adenosyl L methionine precorrin 1 C methyltransferase
   S-Adenosyl-L-methionine + Precorrin 1 <=> S-Adenosyl-L-homocysteine + dihydrosirohydrochlorin  (cytosol)
   Genes: ABTJ_RS03635
   MetaNetX MNXR6043

12. sirohydrochlorin dehydrogenase (NAD), EC 1.3.1.76, 2.1.1.107
   dihydrosirohydrochlorin + NAD+ => H+ + NADH + sirohydrochlorin  (cytosol)
   Genes: 889738.3.959_1_2.peg or 889738.3.959_1_2.peg
   MetaNetX MNXR69898

13. sirohydrochlorin ferrochelatase, EC 2.1.1.107, 1.3.1.76, 4.99.1.4
   Fe2+ + sirohydrochlorin => 3 H+ + Siroheme  (cytosol)
   Genes: ABTJ_RS03635
   MetaNetX MNXR69900

Genes: 889738.3.2233_35.peg, ABTJ_RS09955, 889738.3.2229_38.peg, 889738.3.803_31.peg, ABTJ_RS03635, ABTJ_RS08675, ABTJ_RS09945, 889738.3.959_1_2.peg

Subsystem: Vitamin B12 metabolism